Organism: Mus musculus
Category: Metabolic
Propagated by homology from PW041607

## Description
A triglyceride (TG, triacylglycerol, TAG, or triacylglyceride) is an ester derived from glycerol and three fatty acids. Triglycerides are the main constituents of body fat in humans and other animals, as well as vegetable fat. They are also present in the blood to enable the bidirectional transference of adipose fat and blood glucose from the liver, and are a major component of human skin oils. (Wikipedia) De novo biosynthesis of triglycerides is also known as the phosphatidic acid pathway, and it is mainly associated with the liver and adipose tissue. All membrane-localized enzymes are coloured dark green in the image. First, dihydroxyacetone phosphate (or glycerone phosphate) from glycolysis is used by the cytosolic enzyme glycerol-3-phosphate dehydrogenase [NAD(+)] to synthesize sn-glycerol 3-phosphate. Second, the mitochondrial outer membrane enzyme glycerol-3-phosphate acyltransferase esterifies an acyl-group to the sn-1 position of sn-glycerol 3-phosphate to form 1-acyl-sn-glycerol 3-phosphate (lysophosphatidic acid or LPA). The next three steps are localized to the endoplasmic reticulum membrane. The enzyme 1-acyl-sn-glycerol-3-phosphate acyltransferase converts LPA into phosphatidic acid (1,2-diacyl-sn-glycerol 3-phosphate) by esterifying an acyl-group to the sn-2 position of the glycerol backbone. Next, magnesium-dependent phosphatidate phosphatase catalyzes the conversion of phosphatidic acid into diacylglycerol. Last, the enzyme diacylglycerol O-acyltransferase synthesizes triacylglycerol from diacylglycerol and a fatty acyl-CoA.

## Reactions among these elements
1. Dihydroxyacetone phosphate + NADH => Glycerol 3-phosphate + NAD; catalyst: Glycerol-3-phosphate dehydrogenase [NAD(+)], cytoplasmic (Gpd1)
2. Isoeicosanoyl-CoA + Glycerol 3-phosphate => Coenzyme A + LysoPA(i-20:0/0:0); catalyst: Glycerol-3-phosphate acyltransferase (Gpam)
3. LysoPA(i-20:0/0:0) + Isotetracosanoyl-CoA => Coenzyme A + PA(i-20:0/i-24:0); catalyst: 1-Acyl-sn-glycerol-3-phosphate acyltransferase (Agpat2)
4. PA(i-20:0/i-24:0) + Water => DG(i-20:0/i-24:0/0:0) + Phosphate; catalyst: Phosphatidate phosphatase (Lpin1)
5. DG(i-20:0/i-24:0/0:0) + Isooctadecanoyl-CoA => TG(i-20:0/i-24:0/i-18:0) + Coenzyme A; catalyst: Diacylglycerol O-acyltransferase

## Proteins
Glycerol-3-phosphate dehydrogenase [NAD(+)], cytoplasmic (Gpd1, P13707)

## Metabolites
Coenzyme A; DG(i-20:0/i-24:0/0:0); Dihydroxyacetone phosphate; Glycerol 3-phosphate; Hydrogen Ion; Isoeicosanoyl-CoA; Isooctadecanoyl-CoA; Isotetracosanoyl-CoA; LysoPA(i-20:0/0:0); NAD; NADH; PA(i-20:0/i-24:0); Phosphate; TG(i-20:0/i-24:0/i-18:0); Water

Pathway: De Novo Triacylglycerol Biosynthesis TG(i-20:0/i-24:0/i-18:0) (PW149751)